Fatty acid metabolism - Providencia stuartii ATCC 33672
KEGG pathway psx01212
Organism: Providencia stuartii ATCC 33672 (Prokaryotes > Bacteria > Enterobacteria > Providencia)
Derived from the reference map by orthology, which does not show that the pathway is active here.
Class: Pathway map

## Fatty acid biosynthesis, elongation (module M00083, complete in this genome)
Step 1: Acetyl-[acyl-carrier protein] + Malonyl-[acyl-carrier protein] => Acetoacetyl-[acp]. Acetyl-[acyl-carrier protein] + Malonyl-[acyl-carrier protein] <=> Acetoacetyl-[acp] + CO2 + Acyl-carrier protein (R04355, EC 2.3.1.179, 2.3.1.41). Catalysed by 3-oxoacyl-[acyl-carrier-protein] synthase I: fabB (DR96_3687); 3-oxoacyl-[acyl-carrier-protein] synthase II: fabF (DR96_3496).
Step 2: Acetoacetyl-[acp] => (3R)-3-Hydroxybutanoyl-[acyl-carrier protein]. (3R)-3-Hydroxybutanoyl-[acyl-carrier protein] + NADP+ <=> Acetoacetyl-[acp] + NADPH + H+ (R04533, EC 1.1.1.100). Catalysed by 3-oxoacyl-[acyl-carrier protein] reductase: DR96_1175, DR96_1411, fabG (DR96_3498).
Step 3: (3R)-3-Hydroxybutanoyl-[acyl-carrier protein] => But-2-enoyl-[acyl-carrier protein]. (3R)-3-Hydroxybutanoyl-[acyl-carrier protein] <=> But-2-enoyl-[acyl-carrier protein] + H2O (R04428, EC 4.2.1.59). Catalysed by 3-hydroxyacyl-[acyl-carrier protein] dehydratase / trans-2-decenoyl-[acyl-carrier protein] isomerase: fabA (DR96_2428); 3-hydroxyacyl-[acyl-carrier-protein] dehydratase: fabZ (DR96_280).
Step 4: But-2-enoyl-[acyl-carrier protein] => Butyryl-[acp]. Butyryl-[acp] + NAD+ <=> But-2-enoyl-[acyl-carrier protein] + NADH + H+ (R04429, EC 1.3.1.9). Catalysed by enoyl-[acyl-carrier protein] reductase I: fabI (DR96_2840). Alternatively: Butyryl-[acp] + NADP+ <=> But-2-enoyl-[acyl-carrier protein] + NADPH + H+ (R04430, EC 1.3.1.10). Catalysed by enoyl-[acyl-carrier protein] reductase I: fabI.
Step 5: Butyryl-[acp] + Malonyl-[acyl-carrier protein] => 3-Oxohexanoyl-[acp]. Butyryl-[acp] + Malonyl-[acyl-carrier protein] <=> 3-Oxohexanoyl-[acp] + CO2 + Acyl-carrier protein (R04952, EC 2.3.1.179, 2.3.1.41). Catalysed by 3-oxoacyl-[acyl-carrier-protein] synthase I: fabB; 3-oxoacyl-[acyl-carrier-protein] synthase II: fabF.
Step 6: 3-Oxohexanoyl-[acp] => (3R)-3-Hydroxyhexanoyl-[acyl-carrier protein]. (3R)-3-Hydroxyhexanoyl-[acyl-carrier protein] + NADP+ <=> 3-Oxohexanoyl-[acp] + NADPH + H+ (R04953, EC 1.1.1.100). Catalysed by 3-oxoacyl-[acyl-carrier protein] reductase: DR96_1175, DR96_1411, fabG.
Step 7: (3R)-3-Hydroxyhexanoyl-[acyl-carrier protein] => trans-Hex-2-enoyl-[acp]. (3R)-3-Hydroxyhexanoyl-[acyl-carrier protein] <=> trans-Hex-2-enoyl-[acp] + H2O (R04954, EC 4.2.1.59). Catalysed by 3-hydroxyacyl-[acyl-carrier protein] dehydratase / trans-2-decenoyl-[acyl-carrier protein] isomerase: fabA; 3-hydroxyacyl-[acyl-carrier-protein] dehydratase: fabZ.
Step 8: trans-Hex-2-enoyl-[acp] => Hexanoyl-[acp]. Hexanoyl-[acp] + NAD+ <=> trans-Hex-2-enoyl-[acp] + NADH + H+ (R04955, EC 1.3.1.9). Catalysed by enoyl-[acyl-carrier protein] reductase I: fabI. Alternatively: Hexanoyl-[acp] + NADP+ <=> trans-Hex-2-enoyl-[acp] + NADPH + H+ (R04956, EC 1.3.1.10). Catalysed by enoyl-[acyl-carrier protein] reductase I: fabI.
Step 9: Hexanoyl-[acp] + Malonyl-[acyl-carrier protein] => 3-Oxooctanoyl-[acp]. Hexanoyl-[acp] + Malonyl-[acyl-carrier protein] <=> 3-Oxooctanoyl-[acp] + CO2 + Acyl-carrier protein (R04957, EC 2.3.1.179, 2.3.1.41). Catalysed by 3-oxoacyl-[acyl-carrier-protein] synthase I: fabB; 3-oxoacyl-[acyl-carrier-protein] synthase II: fabF.
Step 10: 3-Oxooctanoyl-[acp] => (3R)-3-Hydroxyoctanoyl-[acyl-carrier protein]. (3R)-3-Hydroxyoctanoyl-[acyl-carrier protein] + NADP+ <=> 3-Oxooctanoyl-[acp] + NADPH + H+ (R04536, EC 1.1.1.100). Catalysed by 3-oxoacyl-[acyl-carrier protein] reductase: DR96_1175, DR96_1411, fabG.
Step 11: (3R)-3-Hydroxyoctanoyl-[acyl-carrier protein] => trans-Oct-2-enoyl-[acp]. (3R)-3-Hydroxyoctanoyl-[acyl-carrier protein] <=> trans-Oct-2-enoyl-[acp] + H2O (R04537, EC 4.2.1.59). Catalysed by 3-hydroxyacyl-[acyl-carrier protein] dehydratase / trans-2-decenoyl-[acyl-carrier protein] isomerase: fabA; 3-hydroxyacyl-[acyl-carrier-protein] dehydratase: fabZ.
Step 12: trans-Oct-2-enoyl-[acp] => Octanoyl-[acp]. Octanoyl-[acp] + NAD+ <=> trans-Oct-2-enoyl-[acp] + NADH + H+ (R04958, EC 1.3.1.9). Catalysed by enoyl-[acyl-carrier protein] reductase I: fabI. Alternatively: Octanoyl-[acp] + NADP+ <=> trans-Oct-2-enoyl-[acp] + NADPH + H+ (R04959, EC 1.3.1.10). Catalysed by enoyl-[acyl-carrier protein] reductase I: fabI.
Step 13: Octanoyl-[acp] + Malonyl-[acyl-carrier protein] => 3-Oxodecanoyl-[acp]. Octanoyl-[acp] + Malonyl-[acyl-carrier protein] <=> 3-Oxodecanoyl-[acp] + CO2 + Acyl-carrier protein (R04960, EC 2.3.1.179, 2.3.1.41). Catalysed by 3-oxoacyl-[acyl-carrier-protein] synthase I: fabB; 3-oxoacyl-[acyl-carrier-protein] synthase II: fabF.
Step 14: 3-Oxodecanoyl-[acp] => (3R)-3-Hydroxydecanoyl-[acyl-carrier protein]. (3R)-3-Hydroxydecanoyl-[acyl-carrier protein] + NADP+ <=> 3-Oxodecanoyl-[acp] + NADPH (R04534, EC 1.1.1.100). Catalysed by 3-oxoacyl-[acyl-carrier protein] reductase: DR96_1175, DR96_1411, fabG.
Step 15: (3R)-3-Hydroxydecanoyl-[acyl-carrier protein] => trans-Dec-2-enoyl-[acp]. (3R)-3-Hydroxydecanoyl-[acyl-carrier protein] <=> trans-Dec-2-enoyl-[acp] + H2O (R04535, EC 4.2.1.59). Catalysed by 3-hydroxyacyl-[acyl-carrier protein] dehydratase / trans-2-decenoyl-[acyl-carrier protein] isomerase: fabA; 3-hydroxyacyl-[acyl-carrier-protein] dehydratase: fabZ.
Step 16: trans-Dec-2-enoyl-[acp] => Decanoyl-[acp]. Decanoyl-[acp] + NAD+ <=> trans-Dec-2-enoyl-[acp] + NADH + H+ (R04961, EC 1.3.1.9). Catalysed by enoyl-[acyl-carrier protein] reductase I: fabI. Alternatively: Decanoyl-[acp] + NADP+ <=> trans-Dec-2-enoyl-[acp] + NADPH + H+ (R04962, EC 1.3.1.10). Catalysed by enoyl-[acyl-carrier protein] reductase I: fabI.
Step 17: Decanoyl-[acp] + Malonyl-[acyl-carrier protein] => 3-Oxododecanoyl-[acp]. Decanoyl-[acp] + Malonyl-[acyl-carrier protein] <=> 3-Oxododecanoyl-[acp] + CO2 + Acyl-carrier protein (R04963, EC 2.3.1.179, 2.3.1.41). Catalysed by 3-oxoacyl-[acyl-carrier-protein] synthase I: fabB; 3-oxoacyl-[acyl-carrier-protein] synthase II: fabF.
Step 18: 3-Oxododecanoyl-[acp] => (3R)-3-Hydroxydodecanoyl-[acyl-carrier protein]. (3R)-3-Hydroxydodecanoyl-[acyl-carrier protein] + NADP+ <=> 3-Oxododecanoyl-[acp] + NADPH + H+ (R04964, EC 1.1.1.100). Catalysed by 3-oxoacyl-[acyl-carrier protein] reductase: DR96_1175, DR96_1411, fabG.
Step 19: (3R)-3-Hydroxydodecanoyl-[acyl-carrier protein] => trans-Dodec-2-enoyl-[acp]. (3R)-3-Hydroxydodecanoyl-[acyl-carrier protein] <=> trans-Dodec-2-enoyl-[acp] + H2O (R04965, EC 4.2.1.59). Catalysed by 3-hydroxyacyl-[acyl-carrier protein] dehydratase / trans-2-decenoyl-[acyl-carrier protein] isomerase: fabA; 3-hydroxyacyl-[acyl-carrier-protein] dehydratase: fabZ.
Step 20: trans-Dodec-2-enoyl-[acp] => Dodecanoyl-[acyl-carrier protein]. Dodecanoyl-[acyl-carrier protein] + NAD+ <=> trans-Dodec-2-enoyl-[acp] + NADH + H+ (R04724, EC 1.3.1.9). Catalysed by enoyl-[acyl-carrier protein] reductase I: fabI. Alternatively: Dodecanoyl-[acyl-carrier protein] + NADP+ <=> trans-Dodec-2-enoyl-[acp] + NADPH + H+ (R04725, EC 1.3.1.10). Catalysed by enoyl-[acyl-carrier protein] reductase I: fabI.
Step 21: Dodecanoyl-[acyl-carrier protein] + Malonyl-[acyl-carrier protein] => 3-Oxotetradecanoyl-[acp]. Dodecanoyl-[acyl-carrier protein] + Malonyl-[acyl-carrier protein] <=> 3-Oxotetradecanoyl-[acp] + CO2 + Acyl-carrier protein (R04726, EC 2.3.1.179, 2.3.1.41). Catalysed by 3-oxoacyl-[acyl-carrier-protein] synthase I: fabB; 3-oxoacyl-[acyl-carrier-protein] synthase II: fabF.
Step 22: 3-Oxotetradecanoyl-[acp] => (3R)-3-Hydroxytetradecanoyl-[acyl-carrier protein]. (3R)-3-Hydroxytetradecanoyl-[acyl-carrier protein] + NADP+ <=> 3-Oxotetradecanoyl-[acp] + NADPH + H+ (R04566, EC 1.1.1.100). Catalysed by 3-oxoacyl-[acyl-carrier protein] reductase: DR96_1175, DR96_1411, fabG.
Step 23: (3R)-3-Hydroxytetradecanoyl-[acyl-carrier protein] => trans-Tetradec-2-enoyl-[acp]. (3R)-3-Hydroxytetradecanoyl-[acyl-carrier protein] <=> trans-Tetradec-2-enoyl-[acp] + H2O (R04568, EC 4.2.1.59). Catalysed by 3-hydroxyacyl-[acyl-carrier protein] dehydratase / trans-2-decenoyl-[acyl-carrier protein] isomerase: fabA; 3-hydroxyacyl-[acyl-carrier-protein] dehydratase: fabZ.
Step 24: trans-Tetradec-2-enoyl-[acp] => Tetradecanoyl-[acp]. Tetradecanoyl-[acp] + NAD+ <=> trans-Tetradec-2-enoyl-[acp] + NADH + H+ (R04966, EC 1.3.1.9). Catalysed by enoyl-[acyl-carrier protein] reductase I: fabI. Alternatively: Tetradecanoyl-[acp] + NADP+ <=> trans-Tetradec-2-enoyl-[acp] + NADPH + H+ (R04967, EC 1.3.1.10). Catalysed by enoyl-[acyl-carrier protein] reductase I: fabI.
Step 25: Tetradecanoyl-[acp] + Malonyl-[acyl-carrier protein] => 3-Oxohexadecanoyl-[acp]. Tetradecanoyl-[acp] + Malonyl-[acyl-carrier protein] <=> 3-Oxohexadecanoyl-[acp] + CO2 + Acyl-carrier protein (R04968, EC 2.3.1.179, 2.3.1.41). Catalysed by 3-oxoacyl-[acyl-carrier-protein] synthase I: fabB; 3-oxoacyl-[acyl-carrier-protein] synthase II: fabF.
Step 26: 3-Oxohexadecanoyl-[acp] => (3R)-3-Hydroxypalmitoyl-[acyl-carrier protein]. (3R)-3-Hydroxypalmitoyl-[acyl-carrier protein] + NADP+ <=> 3-Oxohexadecanoyl-[acp] + NADPH + H+ (R04543, EC 1.1.1.100). Catalysed by 3-oxoacyl-[acyl-carrier protein] reductase: DR96_1175, DR96_1411, fabG.
Step 27: (3R)-3-Hydroxypalmitoyl-[acyl-carrier protein] => trans-Hexadec-2-enoyl-[acp]. (3R)-3-Hydroxypalmitoyl-[acyl-carrier protein] <=> trans-Hexadec-2-enoyl-[acp] + H2O (R04544, EC 4.2.1.59). Catalysed by 3-hydroxyacyl-[acyl-carrier protein] dehydratase / trans-2-decenoyl-[acyl-carrier protein] isomerase: fabA; 3-hydroxyacyl-[acyl-carrier-protein] dehydratase: fabZ.
Step 28: trans-Hexadec-2-enoyl-[acp] => Hexadecanoyl-[acp]. Hexadecanoyl-[acp] + NAD+ <=> trans-Hexadec-2-enoyl-[acp] + NADH + H+ (R04969, EC 1.3.1.9). Catalysed by enoyl-[acyl-carrier protein] reductase I: fabI. Alternatively: Hexadecanoyl-[acp] + NADP+ <=> trans-Hexadec-2-enoyl-[acp] + NADPH + H+ (R04970, EC 1.3.1.10). Catalysed by enoyl-[acyl-carrier protein] reductase I: fabI.

## beta-Oxidation (module M00087, complete in this genome)
Step 1: Palmitoyl-CoA => trans-Hexadec-2-enoyl-CoA. Palmitoyl-CoA + FAD <=> trans-Hexadec-2-enoyl-CoA + FADH2 (R01279, EC 1.3.99.-). Catalysed by acyl-CoA dehydrogenase: DR96_2045.
Step 2: trans-Hexadec-2-enoyl-CoA <=> (S)-3-Hydroxyhexadecanoyl-CoA. (S)-3-Hydroxyhexadecanoyl-CoA <=> trans-Hexadec-2-enoyl-CoA + H2O (R04738, EC 4.2.1.17). Catalysed by enoyl-CoA hydratase: DR96_1310; 3-hydroxyacyl-CoA dehydrogenase / enoyl-CoA hydratase / 3-hydroxybutyryl-CoA epimerase: fadJ (DR96_3702); 3-hydroxyacyl-CoA dehydrogenase / enoyl-CoA hydratase / 3-hydroxybutyryl-CoA epimerase / enoyl-CoA isomerase: fadB (DR96_1634).
Step 3: (S)-3-Hydroxyhexadecanoyl-CoA <=> 3-Oxopalmitoyl-CoA. (S)-3-Hydroxyhexadecanoyl-CoA + NAD+ <=> 3-Oxopalmitoyl-CoA + NADH + H+ (R04737, EC 1.1.1.35). Catalysed by 3-hydroxyacyl-CoA dehydrogenase / enoyl-CoA hydratase / 3-hydroxybutyryl-CoA epimerase: fadJ; 3-hydroxyacyl-CoA dehydrogenase / enoyl-CoA hydratase / 3-hydroxybutyryl-CoA epimerase / enoyl-CoA isomerase: fadB.
Step 4: 3-Oxopalmitoyl-CoA <=> Tetradecanoyl-CoA + Acetyl-CoA. Tetradecanoyl-CoA + Acetyl-CoA <=> CoA + 3-Oxopalmitoyl-CoA (R03991, EC 2.3.1.16). Catalysed by acetyl-CoA acyltransferase: fadA (DR96_1633), fadI (DR96_3703).
Step 5: Tetradecanoyl-CoA => trans-Tetradec-2-enoyl-CoA. Tetradecanoyl-CoA + FAD <=> trans-Tetradec-2-enoyl-CoA + FADH2 (R03990, EC 1.3.99.-). Catalysed by acyl-CoA dehydrogenase: DR96_2045.
Step 6: trans-Tetradec-2-enoyl-CoA <=> (S)-3-Hydroxytetradecanoyl-CoA. (S)-3-Hydroxytetradecanoyl-CoA <=> trans-Tetradec-2-enoyl-CoA + H2O (R04740, EC 4.2.1.17). Catalysed by enoyl-CoA hydratase: DR96_1310; 3-hydroxyacyl-CoA dehydrogenase / enoyl-CoA hydratase / 3-hydroxybutyryl-CoA epimerase: fadJ; 3-hydroxyacyl-CoA dehydrogenase / enoyl-CoA hydratase / 3-hydroxybutyryl-CoA epimerase / enoyl-CoA isomerase: fadB.
Step 7: (S)-3-Hydroxytetradecanoyl-CoA <=> 3-Oxotetradecanoyl-CoA. (S)-3-Hydroxytetradecanoyl-CoA + NAD+ <=> 3-Oxotetradecanoyl-CoA + NADH (R04739, EC 1.1.1.35). Catalysed by 3-hydroxyacyl-CoA dehydrogenase / enoyl-CoA hydratase / 3-hydroxybutyryl-CoA epimerase: fadJ; 3-hydroxyacyl-CoA dehydrogenase / enoyl-CoA hydratase / 3-hydroxybutyryl-CoA epimerase / enoyl-CoA isomerase: fadB.
Step 8: 3-Oxotetradecanoyl-CoA <=> Lauroyl-CoA + Acetyl-CoA. Lauroyl-CoA + Acetyl-CoA <=> CoA + 3-Oxotetradecanoyl-CoA (R03858, EC 2.3.1.16). Catalysed by acetyl-CoA acyltransferase: fadA, fadI.
Step 9: Lauroyl-CoA => 2-trans-Dodecenoyl-CoA. Lauroyl-CoA + FAD <=> 2-trans-Dodecenoyl-CoA + FADH2 (R03857, EC 1.3.99.-). Catalysed by acyl-CoA dehydrogenase: DR96_2045.
Step 10: 2-trans-Dodecenoyl-CoA <=> (S)-3-Hydroxydodecanoyl-CoA. (S)-3-Hydroxydodecanoyl-CoA <=> 2-trans-Dodecenoyl-CoA + H2O (R04170, EC 4.2.1.17). Catalysed by enoyl-CoA hydratase: DR96_1310; 3-hydroxyacyl-CoA dehydrogenase / enoyl-CoA hydratase / 3-hydroxybutyryl-CoA epimerase: fadJ; 3-hydroxyacyl-CoA dehydrogenase / enoyl-CoA hydratase / 3-hydroxybutyryl-CoA epimerase / enoyl-CoA isomerase: fadB.
Step 11: (S)-3-Hydroxydodecanoyl-CoA <=> 3-Oxododecanoyl-CoA. (S)-3-Hydroxydodecanoyl-CoA + NAD+ <=> 3-Oxododecanoyl-CoA + NADH + H+ (R04741, EC 1.1.1.35). Catalysed by 3-hydroxyacyl-CoA dehydrogenase / enoyl-CoA hydratase / 3-hydroxybutyryl-CoA epimerase: fadJ; 3-hydroxyacyl-CoA dehydrogenase / enoyl-CoA hydratase / 3-hydroxybutyryl-CoA epimerase / enoyl-CoA isomerase: fadB.
Step 12: 3-Oxododecanoyl-CoA <=> Decanoyl-CoA + Acetyl-CoA. Decanoyl-CoA + Acetyl-CoA <=> CoA + 3-Oxododecanoyl-CoA (R04742, EC 2.3.1.16). Catalysed by acetyl-CoA acyltransferase: fadA, fadI.
Step 13: Decanoyl-CoA => trans-Dec-2-enoyl-CoA. Decanoyl-CoA + FAD <=> trans-Dec-2-enoyl-CoA + FADH2 (R04754, EC 1.3.99.-). Catalysed by acyl-CoA dehydrogenase: DR96_2045.
Step 14: trans-Dec-2-enoyl-CoA <=> (S)-Hydroxydecanoyl-CoA. (S)-Hydroxydecanoyl-CoA <=> trans-Dec-2-enoyl-CoA + H2O (R04744, EC 4.2.1.17). Catalysed by enoyl-CoA hydratase: DR96_1310; 3-hydroxyacyl-CoA dehydrogenase / enoyl-CoA hydratase / 3-hydroxybutyryl-CoA epimerase: fadJ; 3-hydroxyacyl-CoA dehydrogenase / enoyl-CoA hydratase / 3-hydroxybutyryl-CoA epimerase / enoyl-CoA isomerase: fadB.
Step 15: (S)-Hydroxydecanoyl-CoA <=> 3-Oxodecanoyl-CoA. Reaction R04743. No gene is listed for this step.
Step 16: 3-Oxodecanoyl-CoA <=> Octanoyl-CoA + Acetyl-CoA. Octanoyl-CoA + Acetyl-CoA <=> CoA + 3-Oxodecanoyl-CoA (R03778, EC 2.3.1.16). Catalysed by acetyl-CoA acyltransferase: fadA, fadI.
Step 17: Octanoyl-CoA => trans-Oct-2-enoyl-CoA. Octanoyl-CoA + FAD <=> trans-Oct-2-enoyl-CoA + FADH2 (R03777, EC 1.3.99.-). Catalysed by acyl-CoA dehydrogenase: DR96_2045.
Step 18: trans-Oct-2-enoyl-CoA <=> (S)-3-Hydroxyoctanoyl-CoA. (S)-3-Hydroxyoctanoyl-CoA <=> trans-Oct-2-enoyl-CoA + H2O (R04746, EC 4.2.1.17). Catalysed by enoyl-CoA hydratase: DR96_1310; 3-hydroxyacyl-CoA dehydrogenase / enoyl-CoA hydratase / 3-hydroxybutyryl-CoA epimerase: fadJ; 3-hydroxyacyl-CoA dehydrogenase / enoyl-CoA hydratase / 3-hydroxybutyryl-CoA epimerase / enoyl-CoA isomerase: fadB.
Step 19: (S)-3-Hydroxyoctanoyl-CoA <=> 3-Oxooctanoyl-CoA. (S)-3-Hydroxyoctanoyl-CoA + NAD+ <=> 3-Oxooctanoyl-CoA + NADH + H+ (R04745, EC 1.1.1.35). Catalysed by 3-hydroxyacyl-CoA dehydrogenase / enoyl-CoA hydratase / 3-hydroxybutyryl-CoA epimerase: fadJ; 3-hydroxyacyl-CoA dehydrogenase / enoyl-CoA hydratase / 3-hydroxybutyryl-CoA epimerase / enoyl-CoA isomerase: fadB.
Step 20: 3-Oxooctanoyl-CoA <=> Hexanoyl-CoA + Acetyl-CoA. Hexanoyl-CoA + Acetyl-CoA <=> CoA + 3-Oxooctanoyl-CoA (R04747, EC 2.3.1.16). Catalysed by acetyl-CoA acyltransferase: fadA, fadI.
Step 21: Hexanoyl-CoA => trans-Hex-2-enoyl-CoA. Hexanoyl-CoA + FAD <=> trans-Hex-2-enoyl-CoA + FADH2 (R04751, EC 1.3.99.-). Catalysed by acyl-CoA dehydrogenase: DR96_2045.
Step 22: trans-Hex-2-enoyl-CoA <=> (S)-Hydroxyhexanoyl-CoA. (S)-Hydroxyhexanoyl-CoA <=> trans-Hex-2-enoyl-CoA + H2O (R04749, EC 4.2.1.17). Catalysed by enoyl-CoA hydratase: DR96_1310; 3-hydroxyacyl-CoA dehydrogenase / enoyl-CoA hydratase / 3-hydroxybutyryl-CoA epimerase: fadJ; 3-hydroxyacyl-CoA dehydrogenase / enoyl-CoA hydratase / 3-hydroxybutyryl-CoA epimerase / enoyl-CoA isomerase: fadB.
Step 23: (S)-Hydroxyhexanoyl-CoA <=> 3-Oxohexanoyl-CoA. (S)-Hydroxyhexanoyl-CoA + NAD+ <=> 3-Oxohexanoyl-CoA + NADH + H+ (R04748, EC 1.1.1.35). Catalysed by 3-hydroxyacyl-CoA dehydrogenase / enoyl-CoA hydratase / 3-hydroxybutyryl-CoA epimerase: fadJ; 3-hydroxyacyl-CoA dehydrogenase / enoyl-CoA hydratase / 3-hydroxybutyryl-CoA epimerase / enoyl-CoA isomerase: fadB.
Step 24: 3-Oxohexanoyl-CoA <=> Butanoyl-CoA + Acetyl-CoA. Acetyl-CoA + Butanoyl-CoA <=> CoA + 3-Oxohexanoyl-CoA (R01177, EC 2.3.1.16). Catalysed by acetyl-CoA acyltransferase: fadA, fadI.
Step 25: Butanoyl-CoA <=> Crotonoyl-CoA. Butanoyl-CoA + FAD <=> FADH2 + Crotonoyl-CoA (R01175, EC 1.3.99.-). Catalysed by acyl-CoA dehydrogenase: DR96_2045.
Step 26: Crotonoyl-CoA <=> (S)-3-Hydroxybutanoyl-CoA. (S)-3-Hydroxybutanoyl-CoA <=> Crotonoyl-CoA + H2O (R03026, EC 4.2.1.17). Catalysed by enoyl-CoA hydratase: DR96_1310; 3-hydroxyacyl-CoA dehydrogenase / enoyl-CoA hydratase / 3-hydroxybutyryl-CoA epimerase: fadJ; 3-hydroxyacyl-CoA dehydrogenase / enoyl-CoA hydratase / 3-hydroxybutyryl-CoA epimerase / enoyl-CoA isomerase: fadB.
Step 27: (S)-3-Hydroxybutanoyl-CoA <=> Acetoacetyl-CoA. (S)-3-Hydroxybutanoyl-CoA + NAD+ <=> Acetoacetyl-CoA + NADH + H+ (R01975, EC 1.1.1.35). Catalysed by 3-hydroxyacyl-CoA dehydrogenase / enoyl-CoA hydratase / 3-hydroxybutyryl-CoA epimerase: fadJ; 3-hydroxyacyl-CoA dehydrogenase / enoyl-CoA hydratase / 3-hydroxybutyryl-CoA epimerase / enoyl-CoA isomerase: fadB.
Step 28: Acetoacetyl-CoA <=> Acetyl-CoA. 2 Acetyl-CoA <=> CoA + Acetoacetyl-CoA (R00238, EC 2.3.1.16). Catalysed by acetyl-CoA acyltransferase: fadA, fadI.

## Fatty acid biosynthesis, initiation (module M00082, complete in this genome)
Step 1: Acetyl-CoA => Malonyl-CoA. ATP + Acetyl-CoA + HCO3- <=> ADP + Orthophosphate + Malonyl-CoA (R00742, EC 6.4.1.2). Catalysed by acetyl-CoA carboxylase, biotin carboxylase subunit: accC (DR96_498); acetyl-CoA carboxylase carboxyl transferase subunit alpha: accA (DR96_275), accA (DR96_3044); acetyl-CoA carboxylase carboxyl transferase subunit beta: accD (DR96_3673); acetyl-CoA carboxylase biotin carboxyl carrier protein: accB (DR96_497); acetyl-CoA/propionyl-CoA/long-chain acyl-CoA carboxylase, biotin carboxylase, biotin carboxyl carrier protein: DR96_3563.
Step 2: Malonyl-CoA => Malonyl-[acyl-carrier protein]. Malonyl-CoA + Acyl-carrier protein <=> CoA + Malonyl-[acyl-carrier protein] (R01626, EC 2.3.1.39). Catalysed by [acyl-carrier-protein] S-malonyltransferase: fabD (DR96_3499).
Step 3: From the substrate of step 1: Acetyl-CoA => Acetyl-[acyl-carrier protein]. Reaction R01624. No gene is listed for this step.
Step 4: Acetyl-[acyl-carrier protein] + Malonyl-[acyl-carrier protein] => Acetoacetyl-[acp]. Reaction R04355 (fabB, fabF), as in step 1 of module M00083.
* Alternative to steps 3-4: Acetyl-CoA + Malonyl-[acyl-carrier protein] => Acetoacetyl-[acp]. Acetyl-CoA + Malonyl-[acyl-carrier protein] <=> Acetoacetyl-[acp] + CoA + CO2 (R10707, EC 2.3.1.180). Catalysed by 3-oxoacyl-[acyl-carrier-protein] synthase III: fabH (DR96_3500), DR96_92.

## Further reactions
* Hexadecanoic acid => Palmitoyl-CoA. ATP + Hexadecanoic acid + CoA <=> AMP + Palmitoyl-CoA + Diphosphate (R01280, EC 6.2.1.3). Catalysed by long-chain-fatty-acid---CoA ligase: fadD (DR96_2976), DR96_3945.
* Hexadecanoyl-[acp] => 3-Oxostearoyl-[acp]. Hexadecanoyl-[acp] + Malonyl-[acyl-carrier protein] <=> 3-Oxostearoyl-[acp] + Acyl-carrier protein + CO2 (R07762, EC 2.3.1.179, 2.3.1.41). Catalysed by 3-oxoacyl-[acyl-carrier-protein] synthase I: fabB; 3-oxoacyl-[acyl-carrier-protein] synthase II: fabF.
* 3-Oxostearoyl-[acp] => (3R)-3-Hydroxyoctadecanoyl-[acyl-carrier protein]. 3-Oxostearoyl-[acp] + NADPH + H+ <=> (3R)-3-Hydroxyoctadecanoyl-[acyl-carrier protein] + NADP+ (R07763, EC 1.1.1.100). Catalysed by 3-oxoacyl-[acyl-carrier protein] reductase: DR96_1175, DR96_1411, fabG.
* (3R)-3-Hydroxyoctadecanoyl-[acyl-carrier protein] => (2E)-Octadecenoyl-[acp]. (3R)-3-Hydroxyoctadecanoyl-[acyl-carrier protein] <=> (2E)-Octadecenoyl-[acp] + H2O (R07764, EC 2.3.1.-, 4.2.1.-). Catalysed by 3-hydroxyacyl-[acyl-carrier-protein] dehydratase: fabZ.
* (2E)-Octadecenoyl-[acp] => Octadecanoyl-[acyl-carrier protein]. (2E)-Octadecenoyl-[acp] + NADH + H+ <=> Octadecanoyl-[acyl-carrier protein] + NAD+ (R07765, EC 1.3.1.9). Catalysed by enoyl-[acyl-carrier protein] reductase I: fabI.

## Modules complete in this genome
* beta-Oxidation, acyl-CoA synthesis (M00086)
* Fatty acid biosynthesis, initiation (M00082)
* Fatty acid biosynthesis, elongation (M00083)
* beta-Oxidation (M00087)
